One subsystem of Serinicoccus-marinus (paromita98/RECONSTRUCTION-OF-GENOME-SCALE-METABOLIC-MODEL), a genome-scale metabolic model of Serinicoccus marinus: 3 reactions.

1. Cysteine hydrogen-sulfide-lyase (adding HCN), EC 4.4.1.9
   HCN + Cysteine <-> H+ + H2S + L-3-Cyanoalanine  (cytosol)

2. L-cysteine hydrogen-sulfide-lyase (adding HCN), EC 4.4.1.9
   L-Cysteine + HCN -> H+ + H2S + L-3-Cyanoalanine  (cytosol)

3. Cysteine hydrogen-sulfide-lyase (adding HCN), EC 4.4.1.9
   HCN + D-Cysteine -> H+ + H2S + L-3-Cyanoalanine  (cytosol)

Subsystem: cyanide detoxification I